10-cis-heptadecenoyl-CoA degradation (yeast) in an organism or community that the file does not name
Subsystem of filtered-Reactions.tbl (DriesClose/Validation-PaRMMoSaHN), a genome-scale metabolic model of an organism or community that the file does not name. It holds 24 reactions and 2 genes.

1. Succinyl-CoA:acetyl-CoA C-acyltransferase, EC 2.3.1.9, 2.3.1.16
   CoA + 3-Oxoadipyl-CoA -> Acetyl-CoA + Succinyl-CoA  (cytosol)
   Genes: OCPOBL_18985

2. acetyl-CoA:propanoyl-CoA 2-C-acetyltransferase, EC 2.3.1.9, 2.3.1.16
   Acetyl-CoA + Propionyl-CoA <-> CoA + 2-Methylacetoacetyl-CoA  (cytosol)
   Genes: OCPOBL_18985

3. butanoyl-CoA:acetyl-CoA C-butanoyltransferase, EC 2.3.1.9, 2.3.1.16
   Acetyl-CoA + Butyryl-CoA <-> CoA + 3-Oxohexanoyl-CoA  (cytosol)
   Genes: OCPOBL_18985

4. Octanoyl-CoA:acetyl-CoA C-acyltransferase, EC 2.3.1.9, 2.3.1.16
   Acetyl-CoA + Octanoyl-CoA <-> CoA + 3-Oxodecanoyl-CoA  (cytosol)
   Genes: OCPOBL_18985

5. myristoyl-CoA:acetylCoA C-myristoyltransferase, EC 2.3.1.9, 2.3.1.16
   Acetyl-CoA + Myristoyl-CoA <-> CoA + 3-Oxopalmitoyl-CoA  (cytosol)
   Genes: OCPOBL_18985

6. Decanoyl-CoA:acetyl-CoA C-acyltransferase, EC 2.3.1.9, 2.3.1.16
   Acetyl-CoA + Decanoyl-CoA <-> CoA + 3-Oxododecanoyl-CoA  (cytosol)
   Genes: OCPOBL_18985

7. Hexanoyl-CoA:acetyl-CoA C-acyltransferase, EC 2.3.1.9, 2.3.1.16
   Acetyl-CoA + Hexanoyl-CoA <-> CoA + 3-Oxooctanoyl-CoA  (cytosol)
   Genes: OCPOBL_18985

8. rxn03796, EC 2.3.1.9, 2.3.1.16
   CoA + Benzoyl acetyl-CoA <-> H+ + Acetyl-CoA + Benzoyl-CoA  (cytosol)
   Genes: OCPOBL_18985

9. Acyl-CoA:acetyl-CoA C-acyltransferase, EC 2.3.1.9, 2.3.1.16
   Acetyl-CoA + Acyl-CoA <-> CoA + 3-Oxoacyl-CoA  (cytosol)
   Genes: OCPOBL_18985

10. Lauroyl-CoA:acetyl-CoA C-acyltransferase, EC 2.3.1.9, 2.3.1.16
   Acetyl-CoA + Lauroyl-CoA <-> CoA + 3-Oxotetradecanoyl-CoA  (cytosol)
   Genes: OCPOBL_18985

11. rxn07681, EC 2.3.1.9, 2.3.1.16
   Acetyl-CoA + OPC6-CoA <-> CoA + 3-Oxo-OPC8-CoA  (cytosol)
   Genes: OCPOBL_18985

12. rxn07685, EC 2.3.1.9, 2.3.1.16
   Acetyl-CoA + OPC4-CoA <-> CoA + 3-Oxo-OPC6-CoA  (cytosol)
   Genes: OCPOBL_18985

13. rxn07689, EC 2.3.1.9, 2.3.1.16
   Acetyl-CoA + (+)-7-Isojasmonic acid CoA <-> CoA + 3-Oxo-OPC4-CoA  (cytosol)
   Genes: OCPOBL_18985

14. rxn07727, EC 2.3.1.9, 2.3.1.16
   Acetyl-CoA + (4Z,7Z,10Z,13Z,16Z,19Z)-Docosahexaenoyl-CoA <-> CoA + (6Z,9Z,12Z,15Z,18Z,21Z)-3-Oxotetracosahexa-6,9,12,15,18,21-enoyl-CoA  (cytosol)
   Genes: OCPOBL_18985

15. rxn07743, EC 2.3.1.9, 2.3.1.16
   Acetyl-CoA + (4Z,7Z,10Z,13Z,16Z)-Docosapentaenoyl-CoA <-> CoA + (6Z,9Z,12Z,15Z,18Z)-3-Oxotetracosapenta-6,9,12,15,18-enoyl-CoA  (cytosol)
   Genes: OCPOBL_18985

16. 7-methyl-3-oxo-6-octenoyl-CoA:acetyl-CoA C-acyltransferase, EC 2.3.1.9, 2.3.1.16
   CoA + 7-Methyl-3-oxo-6-octenoyl-CoA <-> Acetyl-CoA + 5-Methylhex-4-enoyl-CoA  (cytosol)
   Genes: OCPOBL_18985

17. 3-methylcrotonyl-CoA:acetyl-CoA C-acyltransferase, EC 2.3.1.9, 2.3.1.16
   CoA + 5-Methyl-3-oxo-4-hexenoyl-CoA <-> H+ + Acetyl-CoA + Dimethylacryloyl-CoA  (cytosol)
   Genes: OCPOBL_18985

18. acetyl-CoA C-acyltransferase, putative / 3-ketoacyl-CoA thiolase, putative, EC 2.3.1.9, 2.3.1.16
   CoA + 3alpha,7alpha-Dihydroxy-5beta-24-oxocholestanoyl-CoA -> Propionyl-CoA + Chenodeoxyglycocholoyl-CoA  (cytosol)
   Genes: OCPOBL_18985

19. 3-ketoacyl-CoA thiolase, EC 2.3.1.9, 2.3.1.16
   CoA + 3-Oxostearoyl-CoA -> H+ + Acetyl-CoA + Palmitoyl-CoA  (cytosol)
   Genes: OCPOBL_18985

20. acyl-CoA oxidase (hexadecanoyl-CoA), peroxisomal, EC 1.3.3.6
   O2 + Palmitoyl-CoA -> H2O2 + (2E)-Hexadecenoyl-CoA  (cytosol)
   Genes: OCPOBL_03355

21. acyl-CoA oxidase (octadecanoyl-CoA), peroxisomal, EC 1.3.3.6
   H+ + O2 + strcoa -> H2O2 + (2E)-Octadecenoyl-CoA  (cytosol)
   Genes: OCPOBL_03355

22. acyl-CoA oxidase, EC 1.3.3.6
   O2 + Myristoyl-CoA -> H2O2 + (2E)-Tetradecenoyl-CoA  (cytosol)
   Genes: OCPOBL_03355

23. acyl-CoA oxidase (dodecanoyl-CoA), peroxisomal, EC 1.3.3.6
   O2 + Lauroyl-CoA -> H2O2 + (2E)-Dodecenoyl-CoA  (cytosol)
   Genes: OCPOBL_03355

24. acyl-CoA oxidase (decanoyl-CoA), peroxisomal, EC 1.3.3.6
   O2 + Decanoyl-CoA -> H2O2 + (2E)-Decenoyl-CoA  (cytosol)
   Genes: OCPOBL_03355